One subsystem of AGORA 1.03 Pseudobutyrivibrio ruminis AD2017, a genome-scale metabolic model of Pseudobutyrivibrio ruminis AD2017: 16 reactions and 17 genes.

1. alcohol dehydrogenase (glycerol), EC 1.1.1.21, 1.1.1.72
   D-Glyceraldehyde + H+ + NADH <-> Glycerol + NAD+  (cytosol)
   Genes: g.208698.CDS.942

2. Hydroxyacylglutathione Hydrolase, EC 3.1.2.6
   H2O + (R)-S-lactoylglutathionate(1-) -> Reduced glutathione + H+ + (R)-lactate  (cytosol)
   Genes: g.208698.CDS.1140

3. S lactate acetaldehyde lyase formate forming, irreversible
   (S)-lactate -> acetaldehyde + Formate  (cytosol)
   Genes: g.208698.CDS.91

4. acetaldehyde dehydrogenase (acetylating), EC 1.2.1.10
   acetaldehyde + CoA + NAD+ <-> Acetyl-CoA + H+ + NADH  (cytosol)
   Genes: g.208698.CDS.942

5. Acetyl-CoA:carbon-dioxide ligase (ADP-forming)
   Acetyl-CoA + Carboxybiotin-carboxyl-carrier protein -> Holocarboxylase (biotin covalent bound to Lys residue of apoC) + Malonyl-CoA  (cytosol)
   Genes: (g.208698.CDS.205 or g.208698.CDS.1405) and (g.208698.CDS.205 or g.208698.CDS.956)

6. Pyruvate-flavodoxin oxidoreductase (EC 1.2.7.-)
   Acetyl-CoA + CO2 + Reduced ferredoxin <-> CoA + Oxidized ferredoxin + H+ + pyruvate  (cytosol)
   Genes: g.208698.CDS.1532

7. L-Lactate dehydrogenase, reversible
   2 Ferricytochrome c + (S)-lactate <-> 2 Ferrocytochrome C + 2 H+ + pyruvate  (cytosol)
   Genes: g.208698.CDS.1720

8. pyruvate formate lyase, EC 2.3.1.54
   CoA + pyruvate -> Acetyl-CoA + Formate  (cytosol)
   Genes: g.208698.CDS.177 or g.208698.CDS.277

9. phosphotransacetylase, EC 2.3.1.8
   Acetyl-CoA + phosphate <-> Acetyl phosphate + CoA  (cytosol)
   Genes: g.208698.CDS.1513

10. acetate kinase, EC 2.7.2.1, 2.7.2.15
   acetate + ATP <-> Acetyl phosphate + ADP  (cytosol)
   Genes: g.208698.CDS.866

11. acylphosphatase (2), EC 3.6.1.7
   Acetyl phosphate + H2O -> acetate + H+ + phosphate  (cytosol)
   Genes: g.208698.CDS.1554

12. Pyrophosphate:acetate phosphotransferase
   acetate + Diphosphate -> Acetyl phosphate + phosphate  (cytosol)
   Genes: g.208698.CDS.767

13. L-Lactate dehydrogenase (ubiquinone), EC 1.1.2.3
   (S)-lactate + Ubiquinone-8 -> pyruvate + Ubiquinol-8  (cytosol)
   Genes: g.208698.CDS.1720

14. L-Lactate dehydrogenase (menaquinone), EC 1.1.2.3
   (S)-lactate + Menaquinone 8 -> Menaquinol 8 + pyruvate  (cytosol)
   Genes: g.208698.CDS.1720

15. Malic Enzyme (NADP), EC 1.1.1.40
   (S)-malate(2-) + NADP+ -> CO2 + NADPH + pyruvate  (cytosol)
   Genes: g.208698.CDS.1351

16. Methylglyoxal Synthase, EC 4.2.3.3
   Dihydroxyacetone phosphate -> methylglyoxal + phosphate  (cytosol)
   Genes: g.208698.CDS.2245 or g.208698.CDS.321

Genes: g.208698.CDS.942, g.208698.CDS.205, g.208698.CDS.1405, g.208698.CDS.956, g.208698.CDS.866, g.208698.CDS.1554, g.208698.CDS.1140, g.208698.CDS.91, g.208698.CDS.1720, g.208698.CDS.1351, g.208698.CDS.2245, g.208698.CDS.321, g.208698.CDS.177, g.208698.CDS.277, g.208698.CDS.1532, g.208698.CDS.767, g.208698.CDS.1513

Subsystem: Pyruvate metabolism